# Xylene degradation - Streptomyces sp. 4F
KEGG pathway strf00622
Organism: Streptomyces sp. 4F (Prokaryotes > Bacteria > Actinomycetota > Streptomyces)
Genes are placed on KEGG's reference pathway by orthology. The organism may not use every step.
Class: Metabolism > Xenobiotics biodegradation and metabolism

## Reactions
  4-Methylbenzyl alcohol => p-Tolualdehyde. 4-Methylbenzyl alcohol + NAD+ <=> p-Tolualdehyde + NADH + H+ (R05282, EC 1.1.1.90). Catalysed by aryl-alcohol dehydrogenase: ASR50_01555, ASR50_31070.
  2-Methylbenzyl alcohol => 2-Methylbenzaldehyde. 2-Methylbenzyl alcohol + NAD+ <=> 2-Methylbenzaldehyde + NADH + H+ (R05348, EC 1.1.1.90). Catalysed by aryl-alcohol dehydrogenase: ASR50_01555, ASR50_31070.
  3-Methylbenzyl alcohol => 3-Methylbenzaldehyde. 3-Methylbenzyl alcohol + NAD+ <=> 3-Methylbenzaldehyde + NADH + H+ (R05347, EC 1.1.1.90). Catalysed by aryl-alcohol dehydrogenase: ASR50_01555, ASR50_31070.
  2-Hydroxy-2,4-pentadienoate => 4-Hydroxy-2-oxopentanoate. 2-Hydroxy-2,4-pentadienoate + H2O <=> 4-Hydroxy-2-oxopentanoate (R02601, EC 4.2.1.80). Catalysed by 2-keto-4-pentenoate hydratase: ASR50_31430.
  2-Hydroxy-5-methyl-cis,cis-muconate <=> 2-Oxo-5-methyl-cis-muconate (R05389, EC 5.3.2.6). Catalysed by 4-oxalocrotonate tautomerase: ASR50_29620.
